Riboflavin metabolism in Lactiplantibacillus pentosus KCA1
Subsystem of Lactobacillus pentosus KCA1 (Tjmoutinho/Lactobacillus), a genome-scale metabolic model of Lactiplantibacillus pentosus KCA1. It holds 8 reactions and 6 genes.
The model file names no subsystems; reactions are grouped by the subsystem or pathway that their identifiers have in BiGG, VMH, KEGG or MetaCyc, so a group may be only a fragment of its pathway.

- D-Ribulose5-phosphate => Formate + H+ + 3-4-dihydroxy-2-butanone4-phosphate in the cytosol. D-ribulose 5-phosphate formate-lyase (L-3,4-dihydroxybutan-2-one 4-phosphate-forming) (EC 4.1.99.12), encoded by 1136177_._4_._peg_._830 and 1136177_._4_._peg_._830.
- 4--1-D-Ribitylamino-5-aminouracil + 3-4-dihydroxy-2-butanone4-phosphate <=> 2 H2O + Phosphate + H+ + 6-7-Dimethyl-8--1-D-ribityllumazine in the cytosol. 5-amino-6-(D-ribitylamino)uracil butanedionetransferase (EC 2.5.1.78), encoded by 1136177_._4_._peg_._831.
- H+ + 2 6-7-Dimethyl-8--1-D-ribityllumazine => Riboflavin + 4--1-D-Ribitylamino-5-aminouracil in the cytosol. 6,7-Dimethyl-8-(1-D-ribityl)lumazine:6,7-dimethyl-8-(1-D-ribityl)lumazine 2,3-butanediyltransferase (EC 2.5.1.9), encoded by 1136177_._4_._peg_._829.
- ATP + Riboflavin <=> ADP + FMN + H+ in the cytosol. ATP:riboflavin 5'-phosphotransferase (EC 2.7.1.26), encoded by (1136177_._4_._peg_._1343 or 1136177_._4_._peg_._283) and (1136177_._4_._peg_._1343 or 1136177_._4_._peg_._283).
- ATP + FMN => PPi + FAD in the cytosol. ATP:FMN adenylyltransferase (EC 2.7.7.2), encoded by (1136177_._4_._peg_._1343 or 1136177_._4_._peg_._283) and (1136177_._4_._peg_._1343 or 1136177_._4_._peg_._283).
- 3 H2O + GTP => PPi + Formate + 3 H+ + 2,5-Diamino-6-(5'-phosphoribosylamino)-4-pyrimidineone in the cytosol. GTP 7,8-8,9-dihydrolase (diphosphate-forming) (EC 3.5.4.25), encoded by 1136177_._4_._peg_._830.
- H2O + H+ + 2,5-Diamino-6-(5'-phosphoribosylamino)-4-pyrimidineone => NH3 + 5-Amino-6--5-phosphoribosylaminouracil in the cytosol. 2,5-Diamino-6-hydroxy-4-(5-phosphoribosylamino)-pyrimidine 2-aminohydrolase (EC 3.5.4.26), encoded by 1136177_._4_._peg_._828 and 1136177_._4_._peg_._828.
- NADP + 5-Amino-6--5-phosphoribitylaminouracil <=> NADPH + H+ + 5-Amino-6--5-phosphoribosylaminouracil in the cytosol. 5-amino-6-(5-phosphoribitylamino)uracil:NADP+ 1'-oxidoreductase (EC 1.1.1.193), encoded by 1136177_._4_._peg_._828 or 1136177_._4_._peg_._828.